Sulfur metabolism in an organism or community that the file does not name
Subsystem of SRR9222152.asm1 (Gibbons-Lab/2021_microbiome_course_data), a genome-scale metabolic model of an organism or community that the file does not name. It holds 4 reactions and 3 genes.
The model file names no subsystems; reactions are grouped by the subsystem or pathway that their identifiers have in BiGG, VMH, KEGG or MetaCyc, so a group may be only a fragment of its pathway.

1. Adenosine 5'-phosphosulfate reductase;, EC 1.8.4.10
   Adenosine 5'-phosphosulfate + Reduced thioredoxin -> AMP + 2 H+ + Sulfite + Oxidized thioredoxin  (cytosol)
   Genes: k141_1199_38
   KEGG R07176; MetaNetX MNXR95901

2. FMNH2 dependent monooxygenase
   Reduced FMN + O2 + Taurine -> Aminoacetaldehyde + FMN C17H19N4O9P + H2O + H+ + Sulfite  (cytosol)
   MetaNetX MNXR99498

3. Aminoacetaldehyde oxidation
   Aminoacetaldehyde + H2O + NAD+ <-> Glycine + 2 H+ + NADH  (cytosol)
   Genes: k141_1319_325
   MetaNetX MNXR95752

4. Sulfite reductase (menaquinol) periplasmic
   2 H+ [periplasm] + 3 Menaquinol 8 [cytosol] + Sulfite [periplasm] -> 3 H2O [periplasm] + Hydrogen sulfide [periplasm] + 3 Menaquinone 8 [cytosol]
   Genes: k141_584_12
   MetaNetX MNXR104651

Genes: k141_1319_325, k141_1199_38, k141_584_12